One subsystem of Lactobacillus gallinarum strain An153 (Tjmoutinho/Lactobacillus), a genome-scale metabolic model of Lactobacillus gallinarum: 6 reactions and 4 genes.
The model file names no subsystems; reactions are grouped by the subsystem or pathway that their identifiers have in BiGG, VMH, KEGG or MetaCyc, so a group may be only a fragment of its pathway.

1. D-erythrose 4-phosphate:NAD+ oxidoreductase, EC 1.2.1.72
   H2O + NAD + D-Erythrose4-phosphate -> NADH + 2 H+ + 4-Phosphoerythronate  (cytosol)
   Genes: 52242_._5_._peg_._137

2. ATP:pyridoxal 5'-phosphotransferase, EC 2.7.1.35
   ATP + Pyridoxal <-> ADP + Pyridoxal phosphate + H+  (cytosol)
   Genes: 52242_._5_._peg_._1626 or 52242_._5_._peg_._1416

3. O-Phospho-4-hydroxy-L-threonine phospho-lyase (adding water), EC 4.2.3.1
   H2O + 4-(Phosphonooxy)-threonine -> Phosphate + 4-Hydroxy-L-threonine  (cytosol)
   Genes: 52242_._5_._peg_._1414

4. ATP:pyridoxine 5'-phosphotransferase, EC 2.7.1.-, 2.7.1.35
   ATP + Pyridoxol <-> ADP + H+ + Pyridoxine phosphate  (cytosol)
   Genes: 52242_._5_._peg_._1626 or 52242_._5_._peg_._1416

5. ATP:pyridoxal 5'-phosphotransferase, EC 2.7.1.35
   ATP + PM <-> ADP + H+ + Pyridoxamine phosphate  (cytosol)
   Genes: 52242_._5_._peg_._1626 or 52242_._5_._peg_._1416

6. Pyridoxal 5-phosphate synthase
   L-Glutamine + Glyceraldehyde3-phosphate + D-Ribulose5-phosphate -> 3 H2O + Phosphate + Pyridoxal phosphate + L-Glutamate + H+  (cytosol)

Subsystem: Vitamin B6 metabolism